Cofactor and Prosthetic Group Biosynthesis in Burkholderia gladioli
Subsystem of Burkholderia.gladioli_23_model (LanCong07/maize), a genome-scale metabolic model of Burkholderia gladioli. It holds 19 reactions and 4 genes.
The model file names no subsystems; reactions are grouped by the subsystem or pathway that their identifiers have in BiGG, VMH, KEGG or MetaCyc, so a group may be only a fragment of its pathway.

1. 4-amino-2-methyl-5-phosphomethylpyrimidine synthetase
   5-amino-1-(5-phospho-D-ribosyl)imidazole + H2O + NAD+ -> 4-Amino-2-methyl-5-phosphomethylpyrimidine + 2 Formate + 3 H+ + NADH  (cytosol)
   Genes: bin2_SPAdes_re_assembly_contigs_fa_147

2. Phosphomethylpyrimidine kinase, EC 2.7.4.7
   4-Amino-2-methyl-5-phosphomethylpyrimidine + ATP -> 2-Methyl-4-amino-5-hydroxymethylpyrimidine diphosphate + ADP  (cytosol)

3. Thiamine-phosphate diphosphorylase, EC 2.5.1.3
   2-Methyl-4-amino-5-hydroxymethylpyrimidine diphosphate + 4-Methyl-5-(2-phosphoethyl)-thiazole + H+ -> Diphosphate + Thiamin monophosphate  (cytosol)

4. 1-deoxy-D-xylulose 5-phosphate synthase, EC 2.2.1.7
   Glyceraldehyde 3-phosphate + H+ + Pyruvate -> CO2 + 1-deoxy-D-xylulose 5-phosphate  (cytosol)

5. Thiazole phosphate synthesis
   ATP + L-Cysteine + 1-deoxy-D-xylulose 5-phosphate + L-Tyrosine -> 4-Hydroxy-benzyl alcohol + 4-Methyl-5-(2-phosphoethyl)-thiazole + L-Alanine + AMP + CO2 + H2O + H+ + Diphosphate  (cytosol)

6. GDP diphosphokinase, EC 2.7.6.5
   ATP + GDP -> AMP + H+ + Guanosine 3',5'-bis(diphosphate)  (cytosol)
   Genes: bin2_SPAdes_re_assembly_contigs_fa_133 or bin2_SPAdes_re_assembly_contigs_fa_75

7. Guanosine-3',5'-bis(diphosphate) 3'-diphosphatase, EC 3.1.7.2
   H2O + Guanosine 3',5'-bis(diphosphate) -> GDP + Diphosphate  (cytosol)
   Genes: bin2_SPAdes_re_assembly_contigs_fa_133

8. Glutathione hydralase (periplasmic), EC 3.4.19.13
   Reduced glutathione + H2O -> Cys Gly + L-Glutamate  (periplasm)
   Genes: bin2_SPAdes_re_assembly_contigs_fa_166

9. GTP diphosphokinase, EC 2.7.6.5
   ATP + GTP -> AMP + Guanosine 3'-diphosphate 5'-triphosphate + H+  (cytosol)
   Genes: bin2_SPAdes_re_assembly_contigs_fa_75

10. Guanosine 3'-diphosphate 5'-triphosphate 3'-diphosphatase, EC 3.1.7.2
   Guanosine 3'-diphosphate 5'-triphosphate + H2O -> GTP + Diphosphate  (cytosol)
   Genes: bin2_SPAdes_re_assembly_contigs_fa_133

11. Hydroxymethylpyrimidine kinase (ATP), EC 2.7.1.49
   4-Amino-5-hydroxymethyl-2-methylpyrimidine + ATP -> 4-Amino-2-methyl-5-phosphomethylpyrimidine + ADP + H+  (cytosol)

12. Isopentenyl-diphosphate D-isomerase, EC 5.3.3.2
   Isopentenyl diphosphate <-> Dimethylallyl diphosphate  (cytosol)

13. Dimethylallyltranstransferase, EC 2.5.1.1
   Dimethylallyl diphosphate + Isopentenyl diphosphate -> Geranyl diphosphate + Diphosphate  (cytosol)

14. Geranyltranstransferase, EC 2.5.1.10
   Geranyl diphosphate + Isopentenyl diphosphate -> Farnesyl diphosphate + Diphosphate  (cytosol)

15. Octaprenyl pyrophosphate synthase, EC 2.5.1.90
   Farnesyl diphosphate + 5 Isopentenyl diphosphate -> All-trans-Octaprenyl diphosphate + 5 Diphosphate  (cytosol)

16. 1,4-dihydroxy-2-naphthoate octaprenyltransferase
   1,4-Dihydroxy-2-naphthoate + All-trans-Octaprenyl diphosphate -> 2-Demethylmenaquinone 8 + CO2 + H+ + Diphosphate  (cytosol)

17. S-adenosylmethione:2-demethylmenaquinone methyltransferase
   2-Demethylmenaquinone 8 + S-Adenosyl-L-methionine -> S-Adenosyl-L-homocysteine + H+ + Menaquinone 8  (cytosol)

18. Naphthoate synthase, EC 4.1.3.36
   O-Succinylbenzoyl-CoA -> CoA + 1,4-Dihydroxy-2-naphthoate  (cytosol)

19. Pyridoxal 5-phosphate synthase, EC 4.3.3.6
   Glyceraldehyde 3-phosphate + L-Glutamine + D-Ribulose 5-phosphate <-> L-Glutamate + 3 H2O + H+ + Phosphate + Pyridoxal 5'-phosphate  (cytosol)

Genes: bin2_SPAdes_re_assembly_contigs_fa_147, bin2_SPAdes_re_assembly_contigs_fa_133, bin2_SPAdes_re_assembly_contigs_fa_75, bin2_SPAdes_re_assembly_contigs_fa_166